Galactose metabolism in Streptococcus mutans TCI 222
Subsystem of AGORA2 Streptococcus mutans TCI 222, a genome-scale metabolic model of Streptococcus mutans TCI 222, version 2.01. It holds 11 reactions and 17 genes.

1. 6-phospho-beta-galactosidase, EC 3.2.1.85
   H2O + Lactose 6-phosphate ⇌ 6-Phospho-D-galactose + D-glucose  (cytosol)

2. 6-phospho-beta-galactosidase, EC 3.2.1.85
   H2O + Lactose 6-phosphate ⇌ 6-Phospho-D-galactose + beta D-glucose  (cytosol)
   Genes: lacG or KA9_RS0106550

3. galactose-6-phosphate isomerase, EC 5.3.1.26
   6-Phospho-D-galactose ⇌ D-Tagatose 6-phosphate  (cytosol)
   Genes: KA9_RS0106580 or KA9_RS0106575

4. 2-dehydro-3-deoxy-6-phosphogalactonate aldolase, EC 4.1.2.21
   2-Dehydro-3-deoxy-D-galactonate 6-phosphate ⇌ Glyceraldehyde 3-phosphate + Pyruvate  (cytosol)
   Genes: folB or KA9_RS0104270

5. Tagatose-bisphosphate aldolase, EC 4.1.2.40
   D-Tagatose 1,6-biphosphate ⇌ Dihydroxyacetone phosphate + Glyceraldehyde 3-phosphate  (cytosol)
   Genes: KA9_RS0106565 or KA9_RS0100530

6. Galactokinase, EC 2.7.1.6
   ATP + D-Galactose → ADP + D-galactopyranose 1-phosphate + H+  (cytosol)
   Genes: WP_002265097.1 or KA9_RS0103925

7. Galactose-1-Phosphate Uridylyltransferase, EC 2.7.7.10, 2.7.7.64
   D-galactopyranose 1-phosphate + H+ + UTP ⇌ Diphosphate + UDP-D-galactose(2-)  (cytosol)
   Genes: WP_019317670.1 or KA9_RS0103930

8. UDPglucose 4-Epimerase, EC 5.1.3.2
   UDPglucose ⇌ UDP-D-galactose(2-)  (cytosol)
   Genes: KA9_RS0103935 or KA9_RS0109005

9. UDPglucose-Hexose-1-Phosphate Uridylyltransferase, EC 2.7.7.12
   D-galactopyranose 1-phosphate + UDPglucose ⇌ D-Glucose 1-phosphate + UDP-D-galactose(2-)  (cytosol)

10. UTP-Glucose-1-Phosphate Uridylyltransferase, EC 2.7.7.9
   D-Glucose 1-phosphate + H+ + UTP ⇌ Diphosphate + UDPglucose  (cytosol)
   Genes: KA9_RS0101370 or galU

11. 1,4-Lactone hydroxyacylhydrolase
   1,4-Lactone + H2O ⇌ 4-Hydroxyacid + H+  (cytosol)
   Genes: WP_002267295.1